iML1515_duplicated-2 (brsynth/PINN-v2): Threonine and Lysine Metabolism
Organism: Escherichia coli str. K-12 substr. MG1655
28 reactions and 26 genes.
The model file names no subsystems; reactions are grouped by the subsystem or pathway that their identifiers have in BiGG, VMH, KEGG or MetaCyc, so a group may be only a fragment of its pathway.

1. Phospho-L-threonine phosphatase (periplasmic), EC 3.1.3
   H2O + L-Threonine O-3-phosphate => Phosphate + L-Threonine  (periplasm)
   Genes: aphA or phoA
   Rhea 30582, 30580; MetaNetX MNXR103332

2. Lysine 2,3-aminomutase, EC 5.4.3.2
   L-Lysine => (3S)-3,6-Diaminohexanoate  (cytosol)
   Genes: epmB
   Rhea 19177, 19180; KEGG R00461; MetaNetX MNXR101254

3. Lysine 2,3-aminomutase, EC 5.4.3.2
   (3S)-3,6-Diaminohexanoate => L-Lysine  (cytosol)

4. Lysine decarboxylase, EC 4.1.1.18
   H+ + L-Lysine => 1,5-Diaminopentane + CO2  (cytosol)
   Genes: ldcC or cadA
   Rhea 22353, 22354; KEGG R00462; MetaNetX MNXR101256

5. Succinyl-diaminopimelate desuccinylase, EC 3.5.1.18
   H2O + N-Succinyl-LL-2,6-diaminoheptanedioate => LL-2,6-Diaminoheptanedioate + Succinate  (cytosol)
   Genes: dapE
   Rhea 22611, 22608; KEGG R02734; MetaNetX MNXR104300

6. Diaminopimelate epimerase, EC 5.1.1.7
   LL-2,6-Diaminoheptanedioate => Meso-2,6-Diaminoheptanedioate  (cytosol)
   Genes: dapF
   Rhea 15396, 15395; KEGG R02735; MetaNetX MNXR97143

7. Diaminopimelate decarboxylase, EC 4.1.1.20
   Meso-2,6-Diaminoheptanedioate + H+ => CO2 + L-Lysine  (cytosol)
   Genes: lysA
   Rhea 15101, 15104; KEGG R00451; MetaNetX MNXR97141

8. Diaminopimelate epimerase, EC 5.1.1.7
   Meso-2,6-Diaminoheptanedioate => LL-2,6-Diaminoheptanedioate  (cytosol)

9. L-2-amino-3-oxobutanoate decarboxylation (spontaneous), EC 1.1.1.381
   L-2-Amino-3-oxobutanoate + H+ => Aminoacetone + CO2  (cytosol)
   Genes: none (spontaneous)
   Rhea 25654, 25655; KEGG R03758; MetaNetX MNXR95851

10. Aminopropanol dehydrogenase reversible, EC 2.3.1.37, 1.1.1.75
   Aminoacetone + H+ + NADH => 1-Aminopropan-2-ol + NAD+  (cytosol)
   Genes: gldA
   Rhea 16520, 16519; KEGG R03759; MetaNetX MNXR95894

11. Aminopropanol dehydrogenase reversible, EC 1.1.1.75, 2.3.1.37
   1-Aminopropan-2-ol + NAD+ => Aminoacetone + H+ + NADH  (cytosol)

12. Dihydrodipicolinate reductase (NADPH), EC 1.3.1.26
   2,3-Dihydrodipicolinate + H+ + NADPH => NADP+ + 2,3,4,5-Tetrahydrodipicolinate  (cytosol)
   Genes: dapB
   MetaNetX MNXR134418

13. Tetrahydrodipicolinate succinylase, EC 2.3.1.117
   H2O + Succinyl-CoA + 2,3,4,5-Tetrahydrodipicolinate => CoA + N-Succinyl-2-L-amino-6-oxoheptanedioate  (cytosol)
   Genes: dapD
   Rhea 17325, 17327; KEGG R04365; MetaNetX MNXR104806

14. Succinyldiaminopimelate transaminase, EC 2.6.1.17
   L-Glutamate + N-Succinyl-2-L-amino-6-oxoheptanedioate => 2-Oxoglutarate + N-Succinyl-LL-2,6-diaminoheptanedioate  (cytosol)

15. Succinyldiaminopimelate transaminase, EC 2.6.1.17
   2-Oxoglutarate + N-Succinyl-LL-2,6-diaminoheptanedioate => L-Glutamate + N-Succinyl-2-L-amino-6-oxoheptanedioate  (cytosol)
   Genes: argD or puuE or astC or gabT or serC
   Rhea 11960, 11961; KEGG R04475; MetaNetX MNXR104301

16. Homoserine kinase, EC 2.7.1.39
   ATP + L-Homoserine => ADP + H+ + O-Phospho-L-homoserine  (cytosol)
   Genes: thrB
   Rhea 13985, 13987; KEGG R01771; MetaNetX MNXR100737

17. Threonine synthase, EC 4.2.3.1
   H2O + O-Phospho-L-homoserine => Phosphate + L-Threonine  (cytosol)
   Genes: thrC
   Rhea 10842, 10841; KEGG R01466; MetaNetX MNXR104846

18. Threonine aldolase, EC 4.1.2.5, 4.1.2.48
   L-Threonine => Acetaldehyde + Glycine  (cytosol)
   Genes: glyA or ltaE
   Rhea 19625, 19626; KEGG R00751; MetaNetX MNXR104833

19. Dihydrodipicolinate synthase
   L-Aspartate 4-semialdehyde + Pyruvate => 2,3-Dihydrodipicolinate + 2 H2O + H+  (cytosol)
   Genes: dapA
   Rhea 14846, 14848; MetaNetX MNXR125801

20. Aspartate kinase, EC 2.7.2.4
   L-Aspartate + ATP => 4-Phospho-L-aspartate + ADP  (cytosol)
   Genes: thrA or metL or lysC
   Rhea 23779, 23777; KEGG R00480; MetaNetX MNXR96085

21. Aspartate kinase, EC 2.7.2.4
   4-Phospho-L-aspartate + ADP => L-Aspartate + ATP  (cytosol)

22. Aspartate-semialdehyde dehydrogenase, EC 1.2.1.11
   4-Phospho-L-aspartate + H+ + NADPH => L-Aspartate 4-semialdehyde + NADP+ + Phosphate  (cytosol)

23. Aspartate-semialdehyde dehydrogenase, EC 1.2.1.11
   L-Aspartate 4-semialdehyde + NADP+ + Phosphate => 4-Phospho-L-aspartate + H+ + NADPH  (cytosol)
   Genes: asd
   Rhea 24285, 24284; KEGG R02291; MetaNetX MNXR96039

24. Homoserine dehydrogenase (NADPH), EC 1.1.1.3
   L-Aspartate 4-semialdehyde + H+ + NADPH => L-Homoserine + NADP+  (cytosol)

25. Homoserine dehydrogenase (NADPH), EC 1.1.1.3
   L-Homoserine + NADP+ => L-Aspartate 4-semialdehyde + H+ + NADPH  (cytosol)
   Genes: metL or thrA
   Rhea 15761, 15764; KEGG R01775; MetaNetX MNXR100734

26. L-allo-Threonine Aldolase
   L-Allo-threonine => Acetaldehyde + Glycine  (cytosol)
   Genes: glyA or ltaE

27. L-allo-threonine dehydrogenase, EC 1.1.1.381
   L-Allo-threonine + NADP+ => L-2-Amino-3-oxobutanoate + H+ + NADPH  (cytosol)
   Genes: ydfG
   Rhea 30057, 30058; KEGG R10851; MetaNetX MNXR96121

28. L-allo-threonine dehydrogenase, EC 1.1.1.381
   L-2-Amino-3-oxobutanoate + H+ + NADPH => L-Allo-threonine + NADP+  (cytosol)